Cardiolipin Biosynthesis CL(i-12:0/i-12:0/i-19:0/21:0) (SMP0431631)

Organism: Mus musculus
Category: Metabolite Pathway / Metabolic

Description
Cardiolipin (CL) is an important component of the inner mitochondrial membrane where it constitutes about 20% of the total lipid composition. It is essential for the optimal function of numerous enzymes that are involved in mitochondrial energy metabolism (Wikipedia). Cardiolipin biosynthesis occurs mainly in the mitochondria, but there also exists an alternative synthesis route for CDP-diacylglycerol that takes place in the endoplasmic reticulum. This second route may supplement this pathway. All membrane-localized enzymes are coloured dark green in the image. First, dihydroxyacetone phosphate (or glycerone phosphate) from glycolysis is used by the cytosolic enzyme glycerol-3-phosphate dehydrogenase [NAD(+)] to synthesize sn-glycerol 3-phosphate. Second, the mitochondrial outer membrane enzyme glycerol-3-phosphate acyltransferase esterifies an acyl-group to the sn-1 position of sn-glycerol 3-phosphate to form 1-acyl-sn-glycerol 3-phosphate (lysophosphatidic acid or LPA). Third, the enzyme 1-acyl-sn-glycerol-3-phosphate acyltransferase converts LPA into phosphatidic acid (PA or 1,2-diacyl-sn-glycerol 3-phosphate) by esterifying an acyl-group to the sn-2 position of the glycerol backbone. PA is then transferred to the inner mitochondrial membrane to continue cardiolipin synthesis. Fourth, magnesium-dependent phosphatidate cytidylyltransferase catalyzes the conversion of PA into CDP-diacylglycerol. Fifth, CDP-diacylglycerol--glycerol-3-phosphate 3-phosphatidyltransferase synthesizes phosphatidylglycerophosphate (PGP). Sixth, phosphatidylglycerophosphatase and protein-tyrosine phosphatase dephosphorylates PGP to form phosphatidylglycerol (PG). Last, cardiolipin synthase catalyzes the synthesis of cardiolipin by transferring a phosphatidyl group from a second CDP-diacylglycerol to PG. It requires a divalent metal cation cofactor.

Reactions among these elements
1. Dihydroxyacetone phosphate + NADH => Glycerol 3-phosphate + NAD; enzyme: Glycerol-3-phosphate dehydrogenase [NAD(+)], cytoplasmic (Gpd1)
2. Isododecanoyl-CoA + Glycerol 3-phosphate => Coenzyme A + LysoPA(i-12:0/0:0); enzyme: Glycerol-3-phosphate acyltransferase
3. LysoPA(i-12:0/0:0) + Isododecanoyl-CoA => PA(i-12:0/i-12:0) + Coenzyme A; enzyme: 1-Acyl-sn-glycerol-3-phosphate acyltransferase epsilon
4. Cytidine triphosphate + PA(i-12:0/i-12:0) => Pyrophosphate + CDP-DG(i-12:0/i-12:0); enzyme: Phosphatidate cytidylyltransferase 2
5. CDP-DG(i-12:0/i-12:0) + Glycerol 3-phosphate => PGP(i-12:0/i-12:0) + Cytidine monophosphate; enzyme: CDP-diacylglycerol--glycerol-3-phosphate 3-phosphatidyltransferase, mitochondrial

Proteins
Glycerol-3-phosphate dehydrogenase [NAD(+)], cytoplasmic (Gpd1, P13707); Glycerol-3-phosphate dehydrogenase [NAD(+)], cytoplasmic (Gpd1, Q5DTS5); 1-Acyl-sn-glycerol-3-phosphate acyltransferase epsilon (Agpat5, Q9D1E8); 1-acyl-sn-glycerol-3-phosphate acyltransferase epsilon (Agpat5, Q8CGN6); Phosphatidate cytidylyltransferase 2 (Cds2, Q99L43); Phosphatidate cytidylyltransferase 2 (Cds2, Q6NSU1); CDP-diacylglycerol--glycerol-3-phosphate 3-phosphatidyltransferase, mitochondrial (Pgs1, Q8BHF7); CDP-diacylglycerol--glycerol-3-phosphate 3-phosphatidyltransferase, mitochondrial (Pgs1, Q8R4R7); Phosphatidylglycerophosphatase and protein-tyrosine phosphatase 1 (Ptpmt1, Q66GT5); Phosphatidylglycerophosphatase and protein-tyrosine phosphatase 1 (Ptpmt1, Q9D622); Glycerol-3-phosphate acyltransferase; Cardiolipin synthase

Genes in the diagram
Gpam, Crls1

Metabolites
CDP-DG(i-12:0/i-12:0); Coenzyme A; Cytidine monophosphate; Cytidine triphosphate; Dihydroxyacetone phosphate; Glycerol 3-phosphate; Hydrogen Ion; Isododecanoyl-CoA; LysoPA(i-12:0/0:0); NAD; NADH; PA(i-12:0/i-12:0); PG(16:0/16:0); PGP(i-12:0/i-12:0); Phosphate; Pyrophosphate; Water

References
PMID 3027100, PMID 3755721, PMID 3015943, PMID 1721057, PMID 16682971, PMID 16141072